Pentose phosphate pathway in an organism or community that the file does not name
Subsystem of rk_E_siliculosus (natJimenez/eukaryo_methods), a genome-scale metabolic model of an organism or community that the file does not name. It holds 15 reactions and 20 genes.
The model file names no subsystems; reactions are grouped by the subsystem or pathway that their identifiers have in BiGG, VMH, KEGG or MetaCyc, so a group may be only a fragment of its pathway.

1. D-glucose:quinone 1-oxidoreductase (MNXR106464), EC 1.1.5.9
   D-Glucose + Quinone ⇌ D-Glucono-1,5-lactone + Hydroquinone (C15603)  (system)
   Genes: CBJ28002.1 or CBJ33402.1
   Note: Included by getKEGGModelForOrganism (using HMMs)

2. D-Glucono-1,5-lactone lactonohydrolase (MNXR147357), EC 3.1.1.17
   H2O + D-Glucono-1,5-lactone ⇌ D-Gluconic acid  (system)
   Genes: CBJ26783.1
   Note: Included by getKEGGModelForOrganism (using HMMs)

3. ATP:D-ribose 5-phosphotransferase (MNXR189840), EC 2.7.1.15
   ATP + D-Ribose ⇌ ADP + D-Ribose 5-phosphate  (system)
   Genes: CBJ26005.1
   Note: Included by getKEGGModelForOrganism (using HMMs)

4. ATP:D-ribose-5-phosphate diphosphotransferase (MNXR103215), EC 2.7.6.1
   ATP + D-Ribose 5-phosphate ⇌ AMP + 5-Phospho-alpha-D-ribose 1-diphosphate  (system)
   Genes: CBJ31402.1 or CBJ49277.1 or CBJ28566.1
   Note: Included by getKEGGModelForOrganism (using HMMs)

5. D-ribose-5-phosphate aldose-ketose-isomerase (MNXR189850), EC 5.3.1.6
   D-Ribose 5-phosphate ⇌ D-Ribulose 5-phosphate  (system)
   Genes: CBN78515.1
   Note: Included by getKEGGModelForOrganism (using HMMs)

6. 6-phospho-D-gluconate:NADP+ 2-oxidoreductase (decarboxylating) (MNXR100389), EC 1.1.1.44, 1.1.1.351
   NADP+ + 6-Phospho-D-gluconate ⇌ NADPH + CO2 + H+ + D-Ribulose 5-phosphate  (system)
   Genes: CBJ29697.1
   Note: Included by getKEGGModelForOrganism (using HMMs)

7. D-Ribulose-5-phosphate 3-epimerase (MNXR104083), EC 5.1.3.1
   D-Ribulose 5-phosphate ⇌ D-Xylulose 5-phosphate  (system)
   Genes: CBN77685.1 or CBN76687.1 or CBJ31417.1
   Note: Included by getKEGGModelForOrganism (using HMMs)

8. sedoheptulose-7-phosphate:D-glyceraldehyde-3-phosphate glycolaldehyde transferase (MNXR152015), EC 2.2.1.1
   D-Glyceraldehyde 3-phosphate + Sedoheptulose 7-phosphate ⇌ D-Ribose 5-phosphate + D-Xylulose 5-phosphate  (system)
   Genes: CBN79333.1 or CBJ48487.1
   Note: Included by getKEGGModelForOrganism (using HMMs)

9. D-Ribose 1,5-phosphomutase (MNXR103115), EC 5.4.2.2, 5.4.2.7
   alpha-D-Ribose 1-phosphate ⇌ D-Ribose 5-phosphate  (system)
   Genes: CBN79734.1 or CBJ48481.1 or CBJ31711.1
   Note: Included by getKEGGModelForOrganism (using HMMs)

10. beta-D-Fructose 6-phosphate:D-glyceraldehyde-3-phosphate glycolaldehyde transferase (MNXR106812~), EC 2.2.1.1
   D-Glyceraldehyde 3-phosphate + beta-D-Fructose 6-phosphate ⇌ D-Xylulose 5-phosphate + D-Erythrose 4-phosphate  (system)
   Genes: CBN79333.1 or CBJ48487.1
   Note: Included by getKEGGModelForOrganism (using HMMs)

11. sedoheptulose-7-phosphate:D-glyceraldehyde-3-phosphate glyceronetransferase (MNXR112107), EC 2.2.1.2
   D-Glyceraldehyde 3-phosphate + Sedoheptulose 7-phosphate ⇌ D-Erythrose 4-phosphate + beta-D-Fructose 6-phosphate  (system)
   Genes: CBJ25518.1
   Note: Included by getKEGGModelForOrganism (using HMMs)

12. beta-D-glucose-6-phosphate:NADP+ 1-oxoreductase (MNXR99906), EC 1.1.1.49, 1.1.1.363
   NADP+ + beta-D-Glucose 6-phosphate ⇌ NADPH + H+ + D-Glucono-1,5-lactone 6-phosphate  (system)
   Genes: CBJ29698.1
   Note: Included by getKEGGModelForOrganism (using HMMs)

13. 6-Phospho-D-glucono-1,5-lactone lactonohydrolase (MNXR188641), EC 3.1.1.31
   H2O + D-Glucono-1,5-lactone 6-phosphate ⇌ 6-Phospho-D-gluconate  (system)
   Genes: CBN76952.1
   Note: Included by getKEGGModelForOrganism (using HMMs)

14. 2-deoxy-D-ribose 1-phosphate 1,5-phosphomutase (MNXR103116), EC 5.4.2.7
   2-Deoxy-D-ribose 1-phosphate ⇌ 2-Deoxy-D-ribose 5-phosphate  (system)
   Genes: CBJ31711.1
   Note: Included by getKEGGModelForOrganism (using HMMs)

15. ATP:2-deoxy-D-ribose 5-phosphotransferase (MNXR97781), EC 2.7.1.15, 2.7.1.229
   ADP + 2-Deoxy-D-ribose 5-phosphate ⇌ ATP + Deoxyribose  (system)
   Genes: CBJ26005.1
   Note: Included by getKEGGModelForOrganism (using HMMs)